A KEGG organism pathway
Organism: Crassaminicella indica (Prokaryotes > Bacteria > Clostridia > Crassaminicella)
Derived from the reference map by orthology, which does not show that the pathway is active here.

[Reaction sequence 1]
1. D-Fructose 6-phosphate => D-Glucosamine 6-phosphate. L-Glutamine + D-Fructose 6-phosphate <=> L-Glutamate + D-Glucosamine 6-phosphate (R00768, EC 2.6.1.16). Catalysed by glutamine---fructose-6-phosphate transaminase (isomerizing): glmS (KVH43_02480).
2. D-Glucosamine 6-phosphate => alpha-D-Glucosamine 1-phosphate. alpha-D-Glucosamine 1-phosphate <=> D-Glucosamine 6-phosphate (R02060, EC 5.4.2.10). Catalysed by phosphoglucosamine mutase: glmM (KVH43_02485).
3. alpha-D-Glucosamine 1-phosphate => N-Acetyl-alpha-D-glucosamine 1-phosphate. Acetyl-CoA + alpha-D-Glucosamine 1-phosphate <=> CoA + N-Acetyl-alpha-D-glucosamine 1-phosphate (R05332, EC 2.3.1.157). Catalysed by bifunctional UDP-N-acetylglucosamine pyrophosphorylase / glucosamine-1-phosphate N-acetyltransferase: glmU (KVH43_05890).
4. N-Acetyl-alpha-D-glucosamine 1-phosphate => UDP-N-acetyl-alpha-D-glucosamine. UTP + N-Acetyl-alpha-D-glucosamine 1-phosphate <=> Diphosphate + UDP-N-acetyl-alpha-D-glucosamine (R00416, EC 2.7.7.23). Catalysed by bifunctional UDP-N-acetylglucosamine pyrophosphorylase / glucosamine-1-phosphate N-acetyltransferase: glmU.
5. UDP-N-acetyl-alpha-D-glucosamine => UDP-N-acetyl-3-(1-carboxyvinyl)-D-glucosamine. Phosphoenolpyruvate + UDP-N-acetyl-alpha-D-glucosamine <=> UDP-N-acetyl-3-(1-carboxyvinyl)-D-glucosamine + Orthophosphate (R00660, EC 2.5.1.7). Catalysed by UDP-N-acetylglucosamine 1-carboxyvinyltransferase: murA (KVH43_02980), KVH43_04415, murA (KVH43_10705).
6. UDP-N-acetyl-3-(1-carboxyvinyl)-D-glucosamine => UDP-N-acetylmuramate. UDP-N-acetylmuramate + NAD+ <=> UDP-N-acetyl-3-(1-carboxyvinyl)-D-glucosamine + NADH + H+ (R03191, EC 1.3.1.98). Catalysed by UDP-N-acetylmuramate dehydrogenase: murB (KVH43_01500). Alternatively: UDP-N-acetylmuramate + NADP+ <=> UDP-N-acetyl-3-(1-carboxyvinyl)-D-glucosamine + NADPH + H+ (R03192, EC 1.3.1.98). Catalysed by UDP-N-acetylmuramate dehydrogenase: murB.

[Reaction sequence 2]
1. D-Glucose 1-phosphate => dTDP-glucose. dTTP + D-Glucose 1-phosphate <=> Diphosphate + dTDP-glucose (R02328, EC 2.7.7.24). Catalysed by glucose-1-phosphate thymidylyltransferase: KVH43_00730.
2. dTDP-glucose => dTDP-4-oxo-6-deoxy-D-glucose. dTDP-glucose <=> dTDP-4-oxo-6-deoxy-D-glucose + H2O (R06513, EC 4.2.1.46). Catalysed by dTDP-glucose 4,6-dehydratase: rfbB (KVH43_00740).
3. dTDP-4-oxo-6-deoxy-D-glucose <=> dTDP-4-dehydro-beta-L-rhamnose (R06514, EC 5.1.3.13). Catalysed by dTDP-4-dehydrorhamnose 3,5-epimerase: rfbC (KVH43_00745).
4. dTDP-4-dehydro-beta-L-rhamnose => dTDP-L-rhamnose. dTDP-L-rhamnose + NADP+ <=> dTDP-4-dehydro-beta-L-rhamnose + NADPH + H+ (R02777, EC 1.1.1.133). Catalysed by dTDP-4-dehydrorhamnose reductase: rfbD (KVH43_00735).

[Reaction sequence 3]
1. alpha-D-Glucose => alpha-D-Glucose 6-phosphate. ATP + alpha-D-Glucose <=> ADP + alpha-D-Glucose 6-phosphate (R01786, EC 2.7.1.2). Catalysed by glucokinase: KVH43_02215.
2. alpha-D-Glucose 6-phosphate => D-Glucose 1-phosphate. D-Glucose 1-phosphate <=> alpha-D-Glucose 6-phosphate (R00959, EC 5.4.2.2). Catalysed by phosphoglucomutase: KVH43_02205.
3. D-Glucose 1-phosphate => UDP-glucose. UTP + D-Glucose 1-phosphate <=> Diphosphate + UDP-glucose (R00289, EC 2.7.7.9). Catalysed by UTP--glucose-1-phosphate uridylyltransferase: galU (KVH43_02820).

[Reaction sequence 4]
1. D-Fructose 6-phosphate <=> D-Mannose 6-phosphate. D-Mannose 6-phosphate <=> D-Fructose 6-phosphate (R00772, EC 5.3.1.8). Catalysed by mannose-6-phosphate isomerase: manA (KVH43_08095).
2. D-Mannose 6-phosphate <=> D-Mannose 1-phosphate (R01818, EC 5.4.2.8). Catalysed by mannose-1-phosphate guanylyltransferase / phosphomannomutase: KVH43_08010.
3. D-Mannose 1-phosphate => GDP-mannose. GTP + D-Mannose 1-phosphate <=> Diphosphate + GDP-mannose (R00885, EC 2.7.7.13). Catalysed by mannose-1-phosphate guanylyltransferase / phosphomannomutase: KVH43_08010.

[Reaction sequence 5 (genes listed for only part of it)]
1. D-Glucose 1-phosphate => dTDP-glucose. Reaction R02328 (KVH43_00730), as in step 1 of reaction sequence 2.
2. dTDP-glucose => dTDP-4-oxo-6-deoxy-D-glucose. Reaction R06513 (rfbB), as in step 2 of reaction sequence 2.
3. dTDP-4-oxo-6-deoxy-D-glucose <=> dTDP-3-oxo-6-deoxy-D-glucose (R06424, EC 5.3.2.4). Catalysed by TDP-4-oxo-6-deoxy-alpha-D-glucose-3,4-oxoisomerase: KVH43_11465.
4. dTDP-3-oxo-6-deoxy-D-glucose => dTDP-3-amino-3,6-dideoxy-D-glucose. dTDP-3-oxo-6-deoxy-D-glucose + L-Glutamate <=> dTDP-3-amino-3,6-dideoxy-D-glucose + 2-Oxoglutarate (R06423, EC 2.6.1.89). Catalysed by dTDP-3-amino-3,6-dideoxy-alpha-D-glucopyranose transaminase: KVH43_11460.
5. dTDP-3-amino-3,6-dideoxy-D-glucose => dTDP-3-acetamido-3,6-dideoxy-alpha-D-glucose. Reaction R12549. No gene is listed for this step.

[Further reactions]
UDP-N-acetyl-alpha-D-glucosamine => UDP-2-acetamido-2,6-dideoxy-beta-L-arabino-hexos-4-ulose. UDP-N-acetyl-alpha-D-glucosamine <=> UDP-2-acetamido-2,6-dideoxy-beta-L-arabino-hexos-4-ulose + H2O (R09697, EC 4.2.1.115). Catalysed by UDP-N-acetylglucosamine 4,6-dehydratase: pseB (KVH43_07150).
UDP-glucose => UDP-glucuronate. UDP-glucose + H2O + 2 NAD+ <=> UDP-glucuronate + 2 NADH + 2 H+ (R00286, EC 1.1.1.22). Catalysed by UDPglucose 6-dehydrogenase: KVH43_08335.
UDP-N-acetyl-alpha-D-glucosamine <=> UDP-N-acetyl-D-mannosamine (R00420, EC 5.1.3.14). Catalysed by UDP-N-acetylglucosamine 2-epimerase (non-hydrolysing): wecB (KVH43_03075).
UDP-glucose <=> UDP-alpha-D-galactose (R00291, EC 5.1.3.2). Catalysed by UDP-glucose 4-epimerase: KVH43_02845, galE (KVH43_02855), galE (KVH43_06900).
alpha-D-Glucose 6-phosphate <=> D-Fructose 6-phosphate (R13199, EC 5.3.1.9). Catalysed by glucose-6-phosphate isomerase: KVH43_08060.

Name of this pathway: Biosynthesis of nucleotide sugars - Crassaminicella indica
KEGG pathway cras01250
Class: Pathway map

[Modules complete in this genome]
UDP-Glc biosynthesis, Glc => UDP-Glc (M00549)
dTDP-L-Rha biosynthesis, Glc-1P => dTDP-L-Rha (M00793)
UDP-GlcNAc biosynthesis, prokaryotes, Fru-6P => UDP-GlcNAc (M00909)
UDP-MurNAc biosynthesis, Fru-6P => UDP-MurNAc (M00995)
GDP-Man biosynthesis, Fru-6P => GDP-Man (M01000)
